One subsystem of iCN718 strain model 470.1574, a genome-scale metabolic model of Acinetobacter baumannii strain 470.1574: 6 reactions and 5 genes.

reaction | equation | compartment | EC | gene rule | PMID
8-amino-7-oxononanoate synthase | L-Alanine + H+ + Pimeloyl-CoA <-> 8-Amino-7-oxononanoate + CO2 + CoA | cytosol | 2.3.1.47 | ABAYE3003 | -
Adenosylmethionine-8-amino-7-oxononanoate transaminase | 8-Amino-7-oxononanoate + S-Adenosyl-L-methionine <-> S-Adenosyl-4-methylthio-2-oxobutanoate + 7,8-Diaminononanoate | cytosol | 2.6.1.62 | ABAYE3004 | -
Dethiobiotin synthase | ATP C10H12N5O13P3 + CO2 + 7,8-Diaminononanoate -> ADP C10H12N5O10P2 + Dethiobiotin + 3 H+ + Phosphate | cytosol | 6.3.3.3 | ABAYE3001 | -
Biotin synthase | Dethiobiotin + 2 Sulfur -> Biotin + Hydrogen sulfide | cytosol | 2.8.1.6 | ABAYE2129 | -
Biotin acetyl CoA carboxylase ligase | ATP C10H12N5O13P3 + Biotin + H+ -> Biotinyl 5 AMP C20H27N7O9PS + Diphosphate | cytosol | 6.2.1.11, 6.3.4.10, 6.3.4.11 | ABAYE3015 | -
BACCL2 | Apo carboxylase + Biotinyl 5 AMP C20H27N7O9PS + Holo carboxylase -> AMP C10H12N5O7P | cytosol | - | ABAYE3015 | -

Subsystem: Biotin metabolism